GCA_000024945.1 (dienerlab/2026_strain_course): lipid IVA biosynthesis (P. gingivalis)
Organism: an organism or community that the file does not name
3 reactions and 3 genes.

reaction | equation | compartment | EC | gene rule | PMID
UDP-3-O-[(3R)-3-hydroxymyristoyl]-N-acetylglucosamine amidohydrolase | H2O + UDP-3-O-(beta-hydroxymyristoyl)-N-acetylglucosamine <=> Acetate + UDP-3-O-(beta-hydroxymyristoyl)-D-glucosamine | cytosol | 3.5.1.108 | CP001820_1_535 | -
UDP-2,3-bis(3-hydroxytetradecanoyl)glucosamine:2,3-bis-(3-hydroxytetradecanoyl)-alpha-D-glucosaminyl-1-phosphate 2,3-bis(3-hydroxytetradecanoyl)-glucosaminyltransferase | UDP-2,3-bis(3-hydroxytetradecanoyl)glucosamine + Lipid X <=> UDP + Lipid A disaccharide | cytosol | 2.4.1.182 | CP001820_1_540 | -
ATP:2,3,2',3'-tetrakis(3-hydroxytetradecanoyl)-D-glucosaminyl-beta-D-1,6-glucosaminyl-alpha-phosphate 4-O'-phosphotransferase | ATP + Lipid A disaccharide => H+ + ADP + Lipid IV(A) | cytosol | 2.7.1.130 | CP001820_1_543 | -

Genes: CP001820_1_535, CP001820_1_540, CP001820_1_543